One subsystem of MALME_3M (SysBioChalmers/EnzymeConstrained_humanModels), a genome-scale metabolic model of Homo sapiens: 39 reactions and 27 genes.

1. HMR_7200, EC 2.4.2.26
   [protein]-L-serine + UDP-xylose -> H+ + UDP + Xyl-L-Ser-[protein]  (endoplasmic reticulum)
   Genes: XYLT2 or XYLT1

2. HMR_7202, EC 2.4.1.133
   UDP-galactose + Xyl-L-Ser-[protein] -> Gal-Xyl-L-Ser-[protein] + H+ + UDP  (Golgi apparatus)
   Genes: B4GALT7

3. HMR_7203, EC 2.4.1.134
   Gal-Xyl-L-Ser-[protein] + UDP-galactose -> Gal2-Xyl-L-Ser-[protein] + H+ + UDP  (Golgi apparatus)
   Genes: B3GALT6

4. HMR_7205, EC 2.4.1.135
   Gal2-Xyl-L-Ser-[protein] + UDP-glucuronate -> 3-beta-D-glucuronosyl-3-beta-D-galactosyl-4-beta-D-galactosyl-O-beta-D-xylosylprotein + H+ + UDP  (Golgi apparatus)
   Genes: B3GAT1 or B3GAT3

5. HMR_7206, EC 2.4.1.174
   3-beta-D-glucuronosyl-3-beta-D-galactosyl-4-beta-D-galactosyl-O-beta-D-xylosylprotein + UDP-N-acetyl-D-galactosamine -> chondroitin sulfate precursor (GalNAc-GlcA-(Gal)2-Xyl-L-Ser (protein)) + H+ + UDP  (Golgi apparatus)
   Genes: CSGALNACT1 or CSGALNACT2

6. HMR_7491, EC 2.8.2.5, 2.8.2.35
   chondroitin sulfate precursor (GalNAc-GlcA-(Gal)2-Xyl-L-Ser (protein)) + 2 PAPS -> chondroitin sulfate A (GalNAc4S-GlcA), B (IdoA2S-GalNAc4S), and E (GalNAc4,6diS-GlcA), precursor 1 + 2 H+ + 2 PAP  (Golgi apparatus)
   Genes: CHST12 or CHST14 or CHST11

7. HMR_7495, EC 2.4.1.175, 2.4.1.226
   chondroitin sulfate A (GalNAc4S-GlcA), B (IdoA2S-GalNAc4S), and E (GalNAc4,6diS-GlcA), precursor 1 + UDP-glucuronate -> chondroitin sulfate A (GalNAc4S-GlcA) and B (IdoA2S-GalNAc4S), precursor 2 + H+ + UDP  (Golgi apparatus)
   Genes: CHPF2 or CHPF or CHSY1

8. HMR_7496, EC 2.4.1.226
   chondroitin sulfate A (GalNAc4S-GlcA) and B (IdoA2S-GalNAc4S), precursor 2 + UDP-N-acetylglucosamine -> chondroitin sulfate A (GalNAc4S-GlcA) and B (IdoA2S-GalNAc4S), precursor 3 + H+ + UDP  (Golgi apparatus)
   Genes: CHPF or CHSY1 or CSGALNACT1 or CSGALNACT2

9. HMR_7497
   chondroitin sulfate A (GalNAc4S-GlcA) and B (IdoA2S-GalNAc4S), precursor 3 -> chondroitin sulfate B (IdoA2S-GalNAc4S), precursor 4  (Golgi apparatus)

10. HMR_7509, EC 2.8.2.5, 2.8.2.35
   chondroitin sulfate B (IdoA2S-GalNAc4S), precursor 4 + PAPS -> chondroitin sulfate B (IdoA2S-GalNAc4s), precursor 5 + H+ + PAP  (Golgi apparatus)
   Genes: CHST12 or CHST14 or CHST11

11. HMR_7510, EC 5.1.3.19, 2.8.2.-
   chondroitin sulfate B (IdoA2S-GalNAc4s), precursor 5 + PAPS -> chondroitin sulfate B - dermatan sulfate (IdoA2S-GalNAc4S) proteoglycan + H+ + PAP  (Golgi apparatus)
   Genes: UST

12. HMR_7498
   chondroitin sulfate A (GalNAc4S-GlcA) and B (IdoA2S-GalNAc4S), precursor 3 + PAPS -> chondroitin sulfate A (GalNAc4S-GlcA) proteoglycan + H+ + PAP  (Golgi apparatus)
   Genes: CHST12 or CHST14 or CHST11

13. HMR_7519, EC 2.8.2.17, 2.8.2.33
   chondroitin sulfate precursor (GalNAc-GlcA-(Gal)2-Xyl-L-Ser (protein)) + 2 PAPS -> chondroitin sulfate C (GalNAc6S-GlcA) and D (GlcNAc6S-GlcA2S), precursor 1 + 2 H+ + 2 PAP  (Golgi apparatus)
   Genes: CHST3 or CHST15

14. HMR_7490
   chondroitin sulfate C (GalNAc6S-GlcA) and D (GlcNAc6S-GlcA2S), precursor 1 + 2 PAPS -> chondroitin sulfate E (GalNAc4,6diS-GlcA), precursor 2 + 2 H+ + 2 PAP  (Golgi apparatus)

15. HMR_7493, EC 2.4.1.175, 2.4.1.226
   chondroitin sulfate E (GalNAc4,6diS-GlcA), precursor 2 + UDP-glucuronate -> chondroitin sulfate E (GalNAc4,6diS-GlcA), precursor 3 + H+ + UDP  (Golgi apparatus)
   Genes: CHPF2 or CHPF or CHSY1

16. HMR_7494, EC 2.4.1.226
   chondroitin sulfate E (GalNAc4,6diS-GlcA), precursor 3 + UDP-N-acetylglucosamine -> chondroitin sulfate E (GalNAc4,6diS-GlcA), precursor 4 + H+ + UDP  (Golgi apparatus)
   Genes: CHPF or CHSY1 or CSGALNACT1 or CSGALNACT2

17. HMR_7551
   chondroitin sulfate E (GalNAc4,6diS-GlcA), precursor 4 + PAPS -> chondroitin sulfate E (GalNAc4,6diS-GlcA), precursor 5a + H+ + PAP  (Golgi apparatus)
   Genes: CHST12 or CHST14 or CHST11

18. HMR_7552, EC 2.8.2.17, 2.8.2.33
   chondroitin sulfate E (GalNAc4,6diS-GlcA), precursor 4 + PAPS -> chondroitin sulfate E (GalNAc4,6diS-GlcA), precursor 5b + H+ + PAP  (Golgi apparatus)
   Genes: CHST3 or CHST15

19. HMR_7520, EC 2.4.1.175, 2.4.1.226
   chondroitin sulfate C (GalNAc6S-GlcA) and D (GlcNAc6S-GlcA2S), precursor 1 + UDP-glucuronate -> chondroitin sulfate C (GalNAc6S-GlcA), precursor 2 + H+ + UDP  (Golgi apparatus)
   Genes: CHPF2 or CHPF or CHSY1

20. HMR_7521, EC 2.4.1.226
   chondroitin sulfate C (GalNAc6S-GlcA), precursor 2 + UDP-N-acetylglucosamine -> chondroitin sulfate C (GalNAc6S-GlcA), precursor 3 + H+ + UDP  (Golgi apparatus)
   Genes: CHPF or CHSY1 or CSGALNACT1 or CSGALNACT2

21. HMR_7522, EC 2.8.2.17, 2.8.2.33
   chondroitin sulfate C (GalNAc6S-GlcA), precursor 3 + PAPS -> chondroitin sulfate C (GalNAc6S-GlcA) proteoglycan + H+ + PAP  (Golgi apparatus)
   Genes: CHST3 or CHST15

22. HMR_7534, EC 2.8.2.-
   chondroitin sulfate C (GalNAc6S-GlcA) and D (GlcNAc6S-GlcA2S), precursor 1 + PAPS -> chondroitin sulfate D (GlcNAc6S-GlcA2S) precursor 2 + H+ + PAP  (Golgi apparatus)
   Genes: UST

23. HMR_7535, EC 2.4.1.175, 2.4.1.226
   chondroitin sulfate D (GlcNAc6S-GlcA2S) precursor 2 + UDP-glucuronate -> chondroitin sulfate D (GlcNAc6S-GlcA2S), precursor 3 + H+ + UDP  (Golgi apparatus)
   Genes: CHPF2 or CHPF or CHSY1

24. HMR_7536, EC 2.4.1.226
   chondroitin sulfate D (GlcNAc6S-GlcA2S), precursor 3 + UDP-N-acetylglucosamine -> chondroitin sulfate D (GlcNAc6S-GlcA2S), precursor 4 + H+ + UDP  (Golgi apparatus)
   Genes: CHPF or CHSY1 or CSGALNACT1 or CSGALNACT2

25. HMR_7537, EC 2.8.2.17, 2.8.2.33
   chondroitin sulfate D (GlcNAc6S-GlcA2S), precursor 4 + PAPS -> chondroitin sulfate D (GlcNAc6S-GlcA2S), precursor 5 + H+ + PAP  (Golgi apparatus)
   Genes: CHST3 or CHST15

26. HMR_7538, EC 2.8.2.-
   chondroitin sulfate D (GlcNAc6S-GlcA2S), precursor 5 + PAPS -> chondroitin sulfate D (GlcNAc6S-GlcA2S) proteoglycan + H+ + PAP  (Golgi apparatus)
   Genes: UST

27. HMR_7207, EC 2.4.1.223
   3-beta-D-glucuronosyl-3-beta-D-galactosyl-4-beta-D-galactosyl-O-beta-D-xylosylprotein + UDP-N-acetylglucosamine -> H+ + heparan sulfate, precursor 1 + UDP  (Golgi apparatus)
   Genes: EXTL3 or EXTL2

28. HMR_7208, EC 2.4.1.224, 2.4.1.225
   heparan sulfate, precursor 1 + UDP-glucuronate -> H+ + heparan sulfate, precursor 2 + UDP  (Golgi apparatus)
   Genes: EXT2 and EXT1

29. HMR_7209, EC 2.4.1.223, 2.4.1.224, 2.4.1.225
   heparan sulfate, precursor 2 + UDP-N-acetylglucosamine -> H+ + heparan sulfate, precursor 3 + UDP  (Golgi apparatus)
   Genes: (EXT2 and EXT1) or EXTL3 or EXTL1

30. HMR_7210, EC 2.4.1.224, 2.4.1.225
   heparan sulfate, precursor 3 + UDP-glucuronate -> H+ + heparan sulfate, precursor 4 + UDP  (Golgi apparatus)
   Genes: EXT2 and EXT1

31. HMR_7211, EC 2.4.1.223, 2.4.1.224, 2.4.1.225
   heparan sulfate, precursor 4 + UDP-N-acetylglucosamine -> H+ + heparan sulfate, precursor 5 + UDP  (Golgi apparatus)
   Genes: (EXT2 and EXT1) or EXTL3 or EXTL1

32. HMR_7212, EC 2.4.1.224, 2.4.1.225
   heparan sulfate, precursor 5 + UDP-glucuronate -> H+ + heparan sulfate, precursor 6 + UDP  (Golgi apparatus)
   Genes: EXT2 and EXT1

33. HMR_7213, EC 2.4.1.223, 2.4.1.224, 2.4.1.225
   heparan sulfate, precursor 6 + UDP-N-acetylglucosamine -> H+ + heparan sulfate, precursor 7 + UDP  (Golgi apparatus)
   Genes: (EXT2 and EXT1) or EXTL3 or EXTL1

34. HMR_7214, EC 2.4.1.224, 2.4.1.225
   heparan sulfate, precursor 7 + UDP-glucuronate -> H+ + heparan sulfate, precursor 8 + UDP  (Golgi apparatus)
   Genes: EXT2 and EXT1

35. HMR_7215, EC 2.4.1.223, 2.4.1.224, 2.4.1.225
   heparan sulfate, precursor 8 + UDP-N-acetylglucosamine -> H+ + heparan sulfate, precursor 9 + UDP  (Golgi apparatus)
   Genes: (EXT2 and EXT1) or EXTL3 or EXTL1

36. HMR_7216, EC 2.8.2.8
   4 H2O + heparan sulfate, precursor 9 + 4 PAPS -> 4 acetate + 4 H+ + heparan sulfate, precursor 10 + 4 PAP  (Golgi apparatus)
   Genes: NDST1 or NDST2

37. HMR_7217, EC 5.1.3.17
   heparan sulfate, precursor 10 -> heparan sulfate, precursor 11  (Golgi apparatus)
   Genes: GLCE

38. HMR_7218, EC 2.8.2.-
   heparan sulfate, precursor 11 + 2 PAPS -> 2 H+ + heparan sulfate, precursor 12 + 2 PAP  (Golgi apparatus)
   Genes: HS2ST1

39. HMR_7219, EC 2.8.2.-
   heparan sulfate, precursor 12 + 3 PAPS -> 3 H+ + heparan sulfate, precursor 13 + 3 PAP  (Golgi apparatus)
   Genes: HS6ST1

Genes: XYLT2, XYLT1, B4GALT7, B3GALT6, B3GAT1, B3GAT3, CSGALNACT1, CSGALNACT2, EXTL3, EXTL2, EXT2, EXT1, EXTL1, NDST1, NDST2, GLCE, HS2ST1, HS6ST1, CHST12, CHST14, CHST11, CHPF2, CHPF, CHSY1, UST, CHST3, CHST15

Subsystem: Chondroitin / heparan sulfate biosynthesis